1196176.3 (emmamglass/PATHGENN): Glyoxylate and dicarboxylate metabolism
Organism: Listeria monocytogenes serotype 1/2a str. 88-0478
7 reactions and 16 genes.
The model file names no subsystems; reactions are grouped by the subsystem or pathway that their identifiers have in BiGG, VMH, KEGG or MetaCyc, so a group may be only a fragment of its pathway.
The model names genes by KEGG entries, such as lwi:UE46_00685. These are probably homologs, not this organism's own genes.

1. Phosphoglycolate Phosphatase, Glyoxysomal (rxn35247_c), EC 3.1.3.18
   2-Phosphoglycolate + H2O → Glycolate + Phosphate  (cytosol)
   Genes: lwi:UE46_00685 or lsi:HN6_01249

2. Glycolate dehydrogenase (NAD) (rxn34300_c), EC 1.1.1.26, 1.1.1.29, 1.1.99.14
   NAD + Glycolate ⇌ NADH + Glyoxalate + H+  (cytosol)
   Genes: lmn:LM5578_2936 or kro:BVG79_p1000110

3. 2-Keto-4-Hydroxyglutaric Aldolase (rxn18964_c), EC 4.1.3.16, 4.1.3.42
   4-Hydroxy-2-oxoglutarate ⇌ Glyoxalate + Pyruvate  (cytosol)
   Genes: lmr:LMR479A_2079

4. Nad+ Oxidoreductase (rxn33328_c), EC 1.17.1.9, 1.2.1.2
   NAD + Formate → NADH + CO2  (cytosol)
   Genes: mff:MFFC18_30690 or lmn:LM5578_2783

5. Aminomethyltransferase (rxn19763_c), EC 1.4.4.2, 1.8.1.4, 2.1.2.10
   Glycine + NAD + Tetrahydrofolate ⇌ 5-10-Methylenetetrahydrofolate + NADH + CO2 + NH3  (cytosol)
   Genes: lmo:lmo2425 or lmn:LM5578_1488 or lmn:LM5578_1511 or lmt:LMRG_00798 or lmo:lmo1350 or lmo:lmo1055

6. CAT (rxn31381_c), EC 1.11.1.21, 1.11.1.6
   2 H2O2 → 2 H2O + O2  (cytosol)
   Genes: rsa:RSal33209_0845 or lmn:LM5578_0074

7. Hydroxypyruvate Aldose-Ketose-Isomerase (rxn01015_c), EC 5.3.1.22
   Hydroxypyruvate ⇌ Tartronate semialdehyde  (cytosol)
   Genes: cohn:KCTCHS21_10200